One subsystem of AGORA2 Ruminococcaceae nov ERR1022317, a genome-scale metabolic model of Ruminococcaceae nov ERR1022317, version 2.01: 92 reactions and 49 genes.

reaction | equation | compartment | EC | gene rule | PMID
Acetaldehyde Reversible Transport | Acetaldehyde [extracellular space] <-> Acetaldehyde [cytosol] | several | - | - | -
N-Acetyl-D-glucosamine transport via PEP:Pyr PTS | N-acetyl-D-glucosamine [extracellular space] + Phosphoenolpyruvate [cytosol] -> N-acetyl-D-glucosamine 6-phosphate(2-) [cytosol] + Pyruvate [cytosol] | several | 2.7.1.69 | (ERR1022317.contigs.RAST.CDS.1648 or ERR1022317.contigs.RAST.CDS.2056 or ERR1022317.contigs.RAST.CDS.1902) and unknown genes | -
L-alanyl-L-aspartate transport via ABC system | L-alanyl-L-aspartate [extracellular space] + ATP [cytosol] + H2O [cytosol] -> ADP [cytosol] + L-alanyl-L-aspartate [cytosol] + H+ [cytosol] + phosphate [cytosol] | several | - | ERR1022317.contigs.RAST.CDS.1141 or ERR1022317.contigs.RAST.CDS.1850 | -
L-alanyl-L-glutamine transport via ABC system | L-alanyl-L-glutamine [extracellular space] + ATP [cytosol] + H2O [cytosol] -> ADP [cytosol] + L-alanyl-L-glutamine [cytosol] + H+ [cytosol] + phosphate [cytosol] | several | - | ERR1022317.contigs.RAST.CDS.1850 or ERR1022317.contigs.RAST.CDS.1141 | -
L-alanyl-L-glutamate transport via ABC system | L-alanyl-L-glutamate [extracellular space] + ATP [cytosol] + H2O [cytosol] -> ADP [cytosol] + L-alanyl-L-glutamate [cytosol] + H+ [cytosol] + phosphate [cytosol] | several | - | ERR1022317.contigs.RAST.CDS.1850 or ERR1022317.contigs.RAST.CDS.1141 | -
L-alanylglycine transport via ABC system | L-alanylglycine [extracellular space] + ATP [cytosol] + H2O [cytosol] -> ADP [cytosol] + L-alanylglycine [cytosol] + H+ [cytosol] + phosphate [cytosol] | several | - | ERR1022317.contigs.RAST.CDS.1850 or ERR1022317.contigs.RAST.CDS.1141 | -
L-alanyl-L-histidine transport via ABC system | L-alanyl-L-histidine [extracellular space] + ATP [cytosol] + H2O [cytosol] -> ADP [cytosol] + L-alanyl-L-histidine [cytosol] + H+ [cytosol] + phosphate [cytosol] | several | - | ERR1022317.contigs.RAST.CDS.1850 or ERR1022317.contigs.RAST.CDS.1141 | -
L-alanyl-L-leucine transport via ABC system | L-alanyl-L-leucine [extracellular space] + ATP [cytosol] + H2O [cytosol] -> ADP [cytosol] + L-alanyl-L-leucine [cytosol] + H+ [cytosol] + phosphate [cytosol] | several | - | ERR1022317.contigs.RAST.CDS.1850 or ERR1022317.contigs.RAST.CDS.1141 | -
L-alanyl-L-threonine transport via ABC system | L-alanyl-L-threonine [extracellular space] + ATP [cytosol] + H2O [cytosol] -> ADP [cytosol] + L-alanyl-L-threonine [cytosol] + H+ [cytosol] + phosphate [cytosol] | several | - | ERR1022317.contigs.RAST.CDS.1850 or ERR1022317.contigs.RAST.CDS.1141 | -
L-Alanine Reversible Transport via Proton Symport | L-alanine [extracellular space] + H+ [extracellular space] <-> L-alanine [cytosol] + H+ [cytosol] | several | - | - | -
arbutin transport via PEP:Pyr PTS | Arbutin [extracellular space] + Phosphoenolpyruvate [cytosol] -> Arbutin 6-phosphate [cytosol] + Pyruvate [cytosol] | several | - | unknown genes and (ERR1022317.contigs.RAST.CDS.1648 or ERR1022317.contigs.RAST.CDS.2056 or ERR1022317.contigs.RAST.CDS.1902) | -
L-arabinose transport via ABC system | L-arabinose [extracellular space] + ATP [cytosol] + H2O [cytosol] -> ADP [cytosol] + L-arabinose [cytosol] + H+ [cytosol] + phosphate [cytosol] | several | 3.6.3.17 | (unknown gene and ERR1022317.contigs.RAST.CDS.1577 and ERR1022317.contigs.RAST.CDS.1576) or (ERR1022317.contigs.RAST.CDS.1580 or ERR1022317.contigs.RAST.CDS.923) | -
arsenite transport via diffusion | arsenite [extracellular space] <-> arsenite [cytosol] | several | - | ERR1022317.contigs.RAST.CDS.266 | -
Arsenate transport via permease | arsenate [extracellular space] <-> arsenate [cytosol] | several | - | ERR1022317.contigs.RAST.CDS.266 | -
L-aspartate reversible transport via proton symport | L-aspartate [extracellular space] + H+ [extracellular space] <-> L-aspartate [cytosol] + H+ [cytosol] | several | - | - | -
Biotin transport via ABC system | ATP [cytosol] + Biotin [extracellular space] + H2O [cytosol] -> ADP [cytosol] + Biotin [cytosol] + H+ [cytosol] + phosphate [cytosol] | several | - | ERR1022317.contigs.RAST.CDS.691 | -
cadmium transport out via ABC system | ATP [cytosol] + Cadmium [cytosol] + H2O [cytosol] -> ADP [cytosol] + Cadmium [extracellular space] + H+ [cytosol] + phosphate [cytosol] | several | 3.6.3.3, 3.6.3.46 | ERR1022317.contigs.RAST.CDS.1528 or ERR1022317.contigs.RAST.CDS.1955 or ERR1022317.contigs.RAST.CDS.1133 or ERR1022317.contigs.RAST.CDS.848 or ERR1022317.contigs.RAST.CDS.1739 | -
L-cysteinylglycine transport via ABC system | ATP [cytosol] + L-cysteinylglycine [extracellular space] + H2O [cytosol] -> ADP [cytosol] + L-cysteinylglycine [cytosol] + H+ [cytosol] + phosphate [cytosol] | several | - | ERR1022317.contigs.RAST.CDS.1141 or ERR1022317.contigs.RAST.CDS.1850 | -
citrate-ca2[c]:H+ symporter | calcium(2+) [extracellular space] + Citrate [extracellular space] + H+ [extracellular space] <-> calcium(2+) [cytosol] + Citrate [cytosol] + H+ [cytosol] | several | - | - | -
CO2 Transporter via Diffusion | CO2 [extracellular space] <-> CO2 [cytosol] | several | - | - | -
cobalt transport in/out via permease (no H+) | Co2+ [cytosol] <-> Co2+ [extracellular space] | several | - | ERR1022317.contigs.RAST.CDS.1945 or ERR1022317.contigs.RAST.CDS.1105 | -
M-diaminopimelic acid ABC transport | meso-2,6-Diaminoheptanedioate [extracellular space] + ATP [cytosol] + H2O [cytosol] -> meso-2,6-Diaminoheptanedioate [cytosol] + ADP [cytosol] + H+ [cytosol] + phosphate [cytosol] | several | - | - | -
ethanol reversible transport via proton symport | Ethanol [extracellular space] + H+ [extracellular space] <-> Ethanol [cytosol] + H+ [cytosol] | several | - | - | -
iron (II) transport via ABC system | ATP [cytosol] + Fe2+ [extracellular space] + H2O [cytosol] -> ADP [cytosol] + Fe2+ [cytosol] + H+ [cytosol] + phosphate [cytosol] | several | - | ERR1022317.contigs.RAST.CDS.1358 or ERR1022317.contigs.RAST.CDS.2373 | -
iron (III) transport via ABC system | ATP [cytosol] + Fe3+ [extracellular space] + H2O [cytosol] -> ADP [cytosol] + Fe3+ [cytosol] + H+ [cytosol] + phosphate [cytosol] | several | 3.6.3.30 | - | -
Folate Transport via Proton Symport | Folate [extracellular space] + H+ [extracellular space] <-> Folate [cytosol] + H+ [cytosol] | several | - | - | -
formate transport in via proton symport | Formate [extracellular space] + H+ [extracellular space] <-> Formate [cytosol] + H+ [cytosol] | several | - | ERR1022317.contigs.RAST.CDS.815 | -
D-fructose transport via PEP:Pyr PTS | D-Fructose [extracellular space] + Phosphoenolpyruvate [cytosol] -> D-Fructose 1-phosphate [cytosol] + Pyruvate [cytosol] | several | - | (ERR1022317.contigs.RAST.CDS.1650 or ERR1022317.contigs.RAST.CDS.1900) and unknown gene and (ERR1022317.contigs.RAST.CDS.1900 or ERR1022317.contigs.RAST.CDS.1650) and (ERR1022317.contigs.RAST.CDS.2056 or ERR1022317.contigs.RAST.CDS.1902 or ERR1022317.contigs.RAST.CDS.1648) and (ERR1022317.contigs.RAST.CDS.1650 or ERR1022317.contigs.RAST.CDS.1900) | -
Galactitol transport via PEP:Pyr PTS | galactitol [extracellular space] + Phosphoenolpyruvate [cytosol] -> Galactitol 1-phosphate [cytosol] + Pyruvate [cytosol] | several | - | unknown genes and (ERR1022317.contigs.RAST.CDS.2056 or ERR1022317.contigs.RAST.CDS.1902 or ERR1022317.contigs.RAST.CDS.1648) | -
D-galactose transport via ABC system | ATP [cytosol] + D-Galactose [extracellular space] + H2O [cytosol] -> ADP [cytosol] + D-Galactose [cytosol] + H+ [cytosol] + phosphate [cytosol] | several | 3.6.3.17 | - | -
D-glucosamine transport via PEP:Pyr PTS | D-Glucosamine [extracellular space] + Phosphoenolpyruvate [cytosol] -> D-Glucosamine 6-phosphate [cytosol] + Pyruvate [cytosol] | several | - | unknown gene and (ERR1022317.contigs.RAST.CDS.1648 or ERR1022317.contigs.RAST.CDS.1902 or ERR1022317.contigs.RAST.CDS.2056) | -
D-glucose transport via ABC system | ATP [cytosol] + D-glucose [extracellular space] + H2O [cytosol] -> ADP [cytosol] + D-glucose [cytosol] + H+ [cytosol] + phosphate [cytosol] | several | 3.6.3.17 | (ERR1022317.contigs.RAST.CDS.1576 and ERR1022317.contigs.RAST.CDS.1577 and unknown gene) or (ERR1022317.contigs.RAST.CDS.1580 or ERR1022317.contigs.RAST.CDS.923) | -
D-glucose transport via PEP:Pyr PTS | D-glucose [extracellular space] + Phosphoenolpyruvate [cytosol] -> D-Glucose 6-phosphate [cytosol] + Pyruvate [cytosol] | several | - | unknown gene and (ERR1022317.contigs.RAST.CDS.2056 or ERR1022317.contigs.RAST.CDS.1902 or ERR1022317.contigs.RAST.CDS.1648) and unknown genes | -
Glycyl-L-asparagine transport via ABC system | ATP [cytosol] + Glycyl-L-asparagine [extracellular space] + H2O [cytosol] -> ADP [cytosol] + Glycyl-L-asparagine [cytosol] + H+ [cytosol] + phosphate [cytosol] | several | - | ERR1022317.contigs.RAST.CDS.1850 or ERR1022317.contigs.RAST.CDS.1141 | -
Glycyl-L-aspartate transport via ABC system | ATP [cytosol] + Glycyl-L-aspartate [extracellular space] + H2O [cytosol] -> ADP [cytosol] + Glycyl-L-aspartate [cytosol] + H+ [cytosol] + phosphate [cytosol] | several | - | ERR1022317.contigs.RAST.CDS.1850 or ERR1022317.contigs.RAST.CDS.1141 | -
Gly-Cys ABC transporter | ATP [cytosol] + Gly-Cys [extracellular space] + H2O [cytosol] -> ADP [cytosol] + Gly-Cys [cytosol] + H+ [cytosol] + phosphate [cytosol] | several | - | ERR1022317.contigs.RAST.CDS.1141 or ERR1022317.contigs.RAST.CDS.1850 | -
Glycyl-L-glutamine transport via ABC system | ATP [cytosol] + Glycyl-L-glutamine [extracellular space] + H2O [cytosol] -> ADP [cytosol] + Glycyl-L-glutamine [cytosol] + H+ [cytosol] + phosphate [cytosol] | several | - | ERR1022317.contigs.RAST.CDS.1850 or ERR1022317.contigs.RAST.CDS.1141 | -
Glycyl-L-glutamate transport via ABC system | ATP [cytosol] + Glycyl-L-glutamate [extracellular space] + H2O [cytosol] -> ADP [cytosol] + Glycyl-L-glutamate [cytosol] + H+ [cytosol] + phosphate [cytosol] | several | - | ERR1022317.contigs.RAST.CDS.1850 or ERR1022317.contigs.RAST.CDS.1141 | -
Transport of Glycylleucine by the Apical Pept1 Amino Acid Transporters | Glycylleucine [extracellular space] + H+ [extracellular space] -> Glycylleucine [cytosol] + H+ [cytosol] | several | - | ERR1022317.contigs.RAST.CDS.1850 or ERR1022317.contigs.RAST.CDS.1141 | -
Glycyl-L-methionine transport via ABC system | ATP [cytosol] + Glycyl-L-methionine [extracellular space] + H2O [cytosol] -> ADP [cytosol] + Glycyl-L-methionine [cytosol] + H+ [cytosol] + phosphate [cytosol] | several | - | ERR1022317.contigs.RAST.CDS.1141 or ERR1022317.contigs.RAST.CDS.1850 | -
Glycyl-L-phenylalanine transport via ABC system | ATP [cytosol] + Glycylphenylalanine [extracellular space] + H2O [cytosol] -> ADP [cytosol] + Glycylphenylalanine [cytosol] + H+ [cytosol] + phosphate [cytosol] | several | - | ERR1022317.contigs.RAST.CDS.1850 or ERR1022317.contigs.RAST.CDS.1141 | -
Glycyl-L-proline transport via ABC system | ATP [cytosol] + Glycylproline [extracellular space] + H2O [cytosol] -> ADP [cytosol] + Glycylproline [cytosol] + H+ [cytosol] + phosphate [cytosol] | several | - | ERR1022317.contigs.RAST.CDS.1141 or ERR1022317.contigs.RAST.CDS.1850 | -
Glycyl-L-tyrosine transport via ABC system | ATP [cytosol] + Glycyl-L-tyrosine [extracellular space] + H2O [cytosol] -> ADP [cytosol] + Glycyl-L-tyrosine [cytosol] + H+ [cytosol] + phosphate [cytosol] | several | - | ERR1022317.contigs.RAST.CDS.1141 or ERR1022317.contigs.RAST.CDS.1850 | -
oxidized glutathione irreversible uniport | Oxidized glutathione [extracellular space] -> Oxidized glutathione [cytosol] | several | - | - | -
H2O Transport via Diffusion | H2O [extracellular space] <-> H2O [cytosol] | several | - | - | -
Heme transport via ABC system | ATP [cytosol] + H2O [cytosol] + Protoheme [extracellular space] -> ADP [cytosol] + H+ [cytosol] + Protoheme [cytosol] + phosphate [cytosol] | several | 3.6.3.41 | - | -
Mercury (Hg+2) ABC transporter | ATP [cytosol] + H2O [cytosol] + Hg2+ [cytosol] -> ADP [cytosol] + H+ [cytosol] + Hg2+ [extracellular space] + phosphate [cytosol] | several | - | ERR1022317.contigs.RAST.CDS.1133 or ERR1022317.contigs.RAST.CDS.848 or ERR1022317.contigs.RAST.CDS.1739 or ERR1022317.contigs.RAST.CDS.1528 or ERR1022317.contigs.RAST.CDS.1955 | -
L-histidine transport via ABC system | ATP [cytosol] + H2O [cytosol] + L-histidine [extracellular space] -> ADP [cytosol] + H+ [cytosol] + L-histidine [cytosol] + phosphate [cytosol] | several | 3.6.3.21 | ERR1022317.contigs.RAST.CDS.1470 | -
L-leucine reversible transport via proton symport | H+ [extracellular space] + L-leucine [extracellular space] <-> H+ [cytosol] + L-leucine [cytosol] | several | - | - | -
maltohexaose transport via ABC system | ATP [cytosol] + H2O [cytosol] + Maltohexaose [extracellular space] -> ADP [cytosol] + H+ [cytosol] + Maltohexaose [cytosol] + phosphate [cytosol] | several | - | ERR1022317.contigs.RAST.CDS.1886 or ERR1022317.contigs.RAST.CDS.1885 | -
Maltotriose transport via ABC system | ATP [cytosol] + H2O [cytosol] + maltotriose [extracellular space] -> ADP [cytosol] + H+ [cytosol] + maltotriose [cytosol] + phosphate [cytosol] | several | 3.6.3 | ERR1022317.contigs.RAST.CDS.1885 and ERR1022317.contigs.RAST.CDS.1886 and unknown genes | -
maltose transport via ABC system | ATP [cytosol] + H2O [cytosol] + Maltose [extracellular space] -> ADP [cytosol] + H+ [cytosol] + Maltose [cytosol] + phosphate [cytosol] | several | 3.6.3.19 | (unknown gene and ERR1022317.contigs.RAST.CDS.1576 and ERR1022317.contigs.RAST.CDS.1577) or (ERR1022317.contigs.RAST.CDS.1580 or ERR1022317.contigs.RAST.CDS.923) or (unknown gene and ERR1022317.contigs.RAST.CDS.1885 and ERR1022317.contigs.RAST.CDS.1886) | -
maltose transport via PEP:Pyr PTS | Maltose [extracellular space] + Phosphoenolpyruvate [cytosol] -> Maltose 6-phosphate [cytosol] + Pyruvate [cytosol] | several | - | unknown genes and (ERR1022317.contigs.RAST.CDS.1648 or ERR1022317.contigs.RAST.CDS.1902 or ERR1022317.contigs.RAST.CDS.2056) | -
D-mannose transport via PEP:Pyr PTS | D-Mannose [extracellular space] + Phosphoenolpyruvate [cytosol] -> D-Mannose 6-phosphate [cytosol] + Pyruvate [cytosol] | several | - | (ERR1022317.contigs.RAST.CDS.1648 or ERR1022317.contigs.RAST.CDS.2056 or ERR1022317.contigs.RAST.CDS.1902) and unknown genes | -
Melibiose transport in via symport, reversible | H+ [extracellular space] + Melibiose [extracellular space] <-> H+ [cytosol] + Melibiose [cytosol] | several | - | ERR1022317.contigs.RAST.CDS.887 | -
L-methionyl-L-alanine transport via ABC system | ATP [cytosol] + H2O [cytosol] + L-methionyl-L-alanine [extracellular space] -> ADP [cytosol] + H+ [cytosol] + L-methionyl-L-alanine [cytosol] + phosphate [cytosol] | several | - | ERR1022317.contigs.RAST.CDS.1850 or ERR1022317.contigs.RAST.CDS.1141 | -
L-methionine reversible transport via proton symport | H+ [extracellular space] + L-methionine [extracellular space] <-> H+ [cytosol] + L-methionine [cytosol] | several | - | - | -
Menaquinone secretion (menaquinone 7) | Menaquinone 7 [extracellular space] -> Menaquinone 7 [cytosol] | several | - | - | -
mannitol transport via PEP:Pyr PTS | D-Mannitol [extracellular space] + Phosphoenolpyruvate [cytosol] -> D-Mannitol 1-phosphate [cytosol] + Pyruvate [cytosol] | several | - | unknown gene and (ERR1022317.contigs.RAST.CDS.1902 or ERR1022317.contigs.RAST.CDS.2056 or ERR1022317.contigs.RAST.CDS.1648) and unknown genes | -
manganese transport in via proton symport | H+ [extracellular space] + Mn2+ [extracellular space] -> H+ [cytosol] + Mn2+ [cytosol] | several | - | - | -
Transport of Ammonium ion | Ammonium [extracellular space] <-> Ammonium [cytosol] | several | 3.2.1.18 | - | -
O2 transport in via diffusion | O2 [extracellular space] -> O2 [cytosol] | several | - | - | -
Octadecanoate transport via proton symport | H+ [extracellular space] + octadecanoate (n-C18:0) [extracellular space] -> H+ [cytosol] + octadecanoate (n-C18:0) [cytosol] | several | - | - | -
Lead (Pb+2) ABC transporter | ATP [cytosol] + H2O [cytosol] + Lead [cytosol] -> ADP [cytosol] + H+ [cytosol] + Lead [extracellular space] + phosphate [cytosol] | several | - | ERR1022317.contigs.RAST.CDS.1739 or ERR1022317.contigs.RAST.CDS.1133 or ERR1022317.contigs.RAST.CDS.848 or ERR1022317.contigs.RAST.CDS.1955 or ERR1022317.contigs.RAST.CDS.1528 | -
L-phenylalanine reversible transport via proton symport | H+ [extracellular space] + L-phenylalanine [extracellular space] <-> H+ [cytosol] + L-phenylalanine [cytosol] | several | - | - | -
phosphate transport via ABC system | ATP [cytosol] + H2O [cytosol] + phosphate [extracellular space] -> ADP [cytosol] + H+ [cytosol] + 2 phosphate [cytosol] | several | 3.6.3.27 | ERR1022317.contigs.RAST.CDS.565 and ERR1022317.contigs.RAST.CDS.567 and ERR1022317.contigs.RAST.CDS.564 and ERR1022317.contigs.RAST.CDS.566 | -
PIt7ir | 3 Sodium [extracellular space] + phosphate [extracellular space] -> 3 Sodium [cytosol] + phosphate [cytosol] | several | - | ERR1022317.contigs.RAST.CDS.563 | -
putrescine transport in via proton symport | H+ [extracellular space] + Putrescine [extracellular space] -> H+ [cytosol] + Putrescine [cytosol] | several | - | - | -
riboflavin transport in via proton symport reversible | H+ [extracellular space] + Riboflavin [extracellular space] <-> H+ [cytosol] + Riboflavin [cytosol] | several | - | - | -
salicin transport via PEP:Pyr PTS | Phosphoenolpyruvate [cytosol] + Salicin [extracellular space] -> Pyruvate [cytosol] + Salicin 6-phosphate [cytosol] | several | - | (ERR1022317.contigs.RAST.CDS.1648 or ERR1022317.contigs.RAST.CDS.1902 or ERR1022317.contigs.RAST.CDS.2056) and unknown genes | -
D sorbitol transport via PEPPyr PTS | Phosphoenolpyruvate [cytosol] + D-glucitol [extracellular space] -> Pyruvate [cytosol] + D-Sorbitol 6-phosphate [cytosol] | several | - | (ERR1022317.contigs.RAST.CDS.1902 or ERR1022317.contigs.RAST.CDS.2056 or ERR1022317.contigs.RAST.CDS.1648) and unknown genes | -
Siroheme transport via ABC system | ATP [cytosol] + H2O [cytosol] + Siroheme [extracellular space] -> ADP [cytosol] + H+ [cytosol] + phosphate [cytosol] + Siroheme [cytosol] | several | - | - | -
spermidine transport via ABC system | ATP [cytosol] + H2O [cytosol] + Spermidine [extracellular space] -> ADP [cytosol] + H+ [cytosol] + phosphate [cytosol] + Spermidine [cytosol] | several | 3.6.3.31 | - | -
succinate transport via proton symport | H+ [extracellular space] + Succinate [extracellular space] <-> H+ [cytosol] + Succinate [cytosol] | several | - | - | -
sucrose transport via PEP:Pyr PTS | Phosphoenolpyruvate [cytosol] + Sucrose [extracellular space] -> Pyruvate [cytosol] + Sucrose 6-phosphate [cytosol] | several | 2.7.1.69 | (ERR1022317.contigs.RAST.CDS.1902 or ERR1022317.contigs.RAST.CDS.2056 or ERR1022317.contigs.RAST.CDS.1648) and unknown genes | -
sulfate transport via ABC system | ATP [cytosol] + H2O [cytosol] + sulfate [extracellular space] -> ADP [cytosol] + H+ [cytosol] + phosphate [cytosol] + sulfate [cytosol] | several | 3.6.3.25 | ERR1022317.contigs.RAST.CDS.675 and ERR1022317.contigs.RAST.CDS.673 and ERR1022317.contigs.RAST.CDS.674 and ERR1022317.contigs.RAST.CDS.672 | -
Thymidine Transport in via Proton Symport Reversible | H+ [extracellular space] + Thymidine [extracellular space] <-> H+ [cytosol] + Thymidine [cytosol] | several | - | - | -
Thiamine Transport in via Proton Antiport | H+ [cytosol] + Thiamin [extracellular space] <-> H+ [extracellular space] + Thiamin [cytosol] | several | - | - | -
L-threonine reversible transport via proton symport | H+ [extracellular space] + L-threonine [extracellular space] <-> H+ [cytosol] + L-threonine [cytosol] | several | - | - | -
trehalose transport via PEP:Pyr PTS | Phosphoenolpyruvate [cytosol] + Trehalose [extracellular space] -> Pyruvate [cytosol] + alpha,alpha-Trehalose 6-phosphate [cytosol] | several | 2.7.1.69 | unknown genes and (ERR1022317.contigs.RAST.CDS.1648 or ERR1022317.contigs.RAST.CDS.2056 or ERR1022317.contigs.RAST.CDS.1902) | -
thiosulfate transport via ABC system | ATP [cytosol] + H2O [cytosol] + thiosulfate(2-) [extracellular space] -> ADP [cytosol] + H+ [cytosol] + phosphate [cytosol] + thiosulfate(2-) [cytosol] | several | 3.6.3.25 | ERR1022317.contigs.RAST.CDS.672 or ERR1022317.contigs.RAST.CDS.675 | -
L-tyrosine reversible transport via proton symport | H+ [extracellular space] + L-tyrosine [extracellular space] <-> H+ [cytosol] + L-tyrosine [cytosol] | several | - | - | -
zinc transport via ABC system | ATP [cytosol] + H2O [cytosol] + Zinc [extracellular space] -> ADP [cytosol] + H+ [cytosol] + phosphate [cytosol] + Zinc [cytosol] | several | 3.6.3.5 | unknown genes and ERR1022317.contigs.RAST.CDS.1154 | -
Y+Lat2 Utilized Transport | L-arginine [extracellular space] + Ornithine [cytosol] <-> L-arginine [cytosol] + Ornithine [extracellular space] | several | - | ERR1022317.contigs.RAST.CDS.715 | -
Major Facilitator(MFS) TCDB:2.A.1.14.6 | Chloride [extracellular space] <-> Chloride [cytosol] | several | - | ERR1022317.contigs.RAST.CDS.1980 | -
Copper transport via ABC system | ATP [cytosol] + Cu2+ [extracellular space] + H2O [cytosol] -> ADP [cytosol] + Cu2+ [cytosol] + H+ [cytosol] + phosphate [cytosol] | several | 3.6.3.4 | ERR1022317.contigs.RAST.CDS.1133 or ERR1022317.contigs.RAST.CDS.848 or ERR1022317.contigs.RAST.CDS.1739 or ERR1022317.contigs.RAST.CDS.1528 or ERR1022317.contigs.RAST.CDS.1955 | -
Copper export via ATPase | ATP [cytosol] + Cu2+ [cytosol] + H2O [cytosol] -> ADP [cytosol] + Cu2+ [extracellular space] + H+ [cytosol] + phosphate [cytosol] | several | 3.6.3, 3.6.3.4 | ERR1022317.contigs.RAST.CDS.848 or ERR1022317.contigs.RAST.CDS.1133 or ERR1022317.contigs.RAST.CDS.1739 or ERR1022317.contigs.RAST.CDS.1528 or ERR1022317.contigs.RAST.CDS.1955 | -
H+/K+ Gastric/Non-Gastric P-ATPase And ABC ATPase | ATP [cytosol] + H2O [cytosol] + potassium [extracellular space] -> ADP [cytosol] + H+ [extracellular space] + potassium [cytosol] + phosphate [cytosol] | several | 3.6.3.10, 3.6.3.12 | ERR1022317.contigs.RAST.CDS.1940 or ERR1022317.contigs.RAST.CDS.1939 or ERR1022317.contigs.RAST.CDS.1941 | -
potassium transport via uniport reversible (facilitated diffusion) | potassium [extracellular space] <-> potassium [cytosol] | several | - | - | -
potassium proton antiporter irreversible | H+ [extracellular space] + potassium [cytosol] -> H+ [cytosol] + potassium [extracellular space] | several | - | (ERR1022317.contigs.RAST.CDS.976 or ERR1022317.contigs.RAST.CDS.1942) or (ERR1022317.contigs.RAST.CDS.1589 or ERR1022317.contigs.RAST.CDS.1591) or (ERR1022317.contigs.RAST.CDS.1139 or ERR1022317.contigs.RAST.CDS.1943 or ERR1022317.contigs.RAST.CDS.1588) | -
magnesium transport via ABC system | ATP [cytosol] + H2O [cytosol] + magnesium [extracellular space] -> ADP [cytosol] + H+ [cytosol] + magnesium [cytosol] + phosphate [cytosol] | several | 3.6.3.2 | - | -
magnesium transport in/out via permease (no H+) | magnesium [cytosol] <-> magnesium [extracellular space] | several | - | ERR1022317.contigs.RAST.CDS.1945 or ERR1022317.contigs.RAST.CDS.1105 | -

Genes: ERR1022317.contigs.RAST.CDS.1648, ERR1022317.contigs.RAST.CDS.2056, ERR1022317.contigs.RAST.CDS.1902, ERR1022317.contigs.RAST.CDS.1141, ERR1022317.contigs.RAST.CDS.1850, ERR1022317.contigs.RAST.CDS.1577, ERR1022317.contigs.RAST.CDS.1576, ERR1022317.contigs.RAST.CDS.1580, ERR1022317.contigs.RAST.CDS.923, ERR1022317.contigs.RAST.CDS.266, ERR1022317.contigs.RAST.CDS.691, ERR1022317.contigs.RAST.CDS.1528, ERR1022317.contigs.RAST.CDS.1955, ERR1022317.contigs.RAST.CDS.1133, ERR1022317.contigs.RAST.CDS.848, ERR1022317.contigs.RAST.CDS.1739, ERR1022317.contigs.RAST.CDS.1945, ERR1022317.contigs.RAST.CDS.1105, ERR1022317.contigs.RAST.CDS.1358, ERR1022317.contigs.RAST.CDS.2373, ERR1022317.contigs.RAST.CDS.815, ERR1022317.contigs.RAST.CDS.1650, ERR1022317.contigs.RAST.CDS.1900, ERR1022317.contigs.RAST.CDS.1470, ERR1022317.contigs.RAST.CDS.1940, ERR1022317.contigs.RAST.CDS.1939, ERR1022317.contigs.RAST.CDS.1941, ERR1022317.contigs.RAST.CDS.976, ERR1022317.contigs.RAST.CDS.1942, ERR1022317.contigs.RAST.CDS.1589, ERR1022317.contigs.RAST.CDS.1591, ERR1022317.contigs.RAST.CDS.1139, ERR1022317.contigs.RAST.CDS.1943, ERR1022317.contigs.RAST.CDS.1588, ERR1022317.contigs.RAST.CDS.1886, ERR1022317.contigs.RAST.CDS.1885, ERR1022317.contigs.RAST.CDS.887, ERR1022317.contigs.RAST.CDS.565, ERR1022317.contigs.RAST.CDS.567, ERR1022317.contigs.RAST.CDS.564, ERR1022317.contigs.RAST.CDS.566, ERR1022317.contigs.RAST.CDS.563, ERR1022317.contigs.RAST.CDS.675, ERR1022317.contigs.RAST.CDS.673, ERR1022317.contigs.RAST.CDS.674, ERR1022317.contigs.RAST.CDS.672, ERR1022317.contigs.RAST.CDS.1154, ERR1022317.contigs.RAST.CDS.715, ERR1022317.contigs.RAST.CDS.1980

Subsystem: Transport, extracellular